Fatty acid synthesis in Haemophilus influenzae RdAW
Subsystem of AGORA2 Haemophilus influenzae RdAW, a genome-scale metabolic model of Haemophilus influenzae RdAW, version 2.01. It holds 109 reactions and 6 genes.
Reactions are grouped by the subsystem they have in other AGORA2 strains.

1. 2-methylpropionyl-ACPmalonyl-[acyl-carrier-protein] C-acyltransferase (decarboxylating) (3OAS2M3), EC 2.3.1.41
   2-methylpropionyl-ACP,isobutyryl-ACP + H+ + Malonyl-[acyl-carrier protein] => 4-methyl-3-oxo-pentanoyl-ACP + acyl carrier protein + CO2  (cytoplasm)
   Genes: HICG_RS02980 and unknown gene
   MetaNetX MNXR47568

2. 4-methyl-3-oxo-pentanoyl-ACPNADP+ oxidoreductase (3OAR4M5), EC 1.1.1.100
   4-methyl-3-oxo-pentanoyl-ACP + H+ + NADPH <=> 4-methyl-3-hydroxy-pentanoyl-ACP + NADP+  (cytoplasm)
   Genes: HICG_RS01200
   MetaNetX MNXR27684

3. 3-methylbutanoyl-ACPmalonyl-[acyl-carrier-protein] C-acyltransferase (decarboxylating) (3OAS3M4), EC 2.3.1.41
   3-methylbutanoyl-ACP,isovaleryl-ACP + H+ + Malonyl-[acyl-carrier protein] => 5-methyl-3-oxo-hexanoyl-ACP + acyl carrier protein + CO2  (cytoplasm)
   Genes: HICG_RS02980 and unknown gene
   MetaNetX MNXR47561

4. 5-methyl-3-oxo-hexanoyl-ACPNADP+ oxidoreductase (3OAR5M6), EC 1.1.1.100
   5-methyl-3-oxo-hexanoyl-ACP + H+ + NADPH <=> 5-methyl-3-hydroxy-hexanoyl-ACP + NADP+  (cytoplasm)
   Genes: HICG_RS01200
   MetaNetX MNXR27659

5. 5-methyl-3-hydroxy-hexanoyl-ACP hydro-lyase (3HAD5M6), EC 4.2.1.59
   5-methyl-3-hydroxy-hexanoyl-ACP => 5-methyl-trans-hex-2-enoyl-ACP + H2O  (cytoplasm)
   MetaNetX MNXR27660

6. 5-methyl-trans-hex-2-enoyl-ACPNAD+ oxidoreductase (A-specific) (EAR5M6x), EC 1.3.1.9
   5-methyl-trans-hex-2-enoyl-ACP + H+ + NADH => 5-methyl-hexanoyl-ACP + NAD+  (cytoplasm)
   Genes: HICG_RS02420
   MetaNetX MNXR27713

7. 5-methyl-hexanoyl-ACPmalonyl-[acyl-carrier-protein] C-acyltransferase (decarboxylating) (3OAS5M6), EC 2.3.1.41
   5-methyl-hexanoyl-ACP + H+ + Malonyl-[acyl-carrier protein] => 7-methyl-3-oxo-octanoyl-ACP + acyl carrier protein + CO2  (cytoplasm)
   Genes: unknown gene and HICG_RS02980
   MetaNetX MNXR47562

8. 7-methyl-3-oxo-octanoyl-ACPNADP+ oxidoreductase (3OAR7M8), EC 1.1.1.100
   7-methyl-3-oxo-octanoyl-ACP + H+ + NADPH <=> 7-methyl-3-hydroxy-octanoyl-ACP + NADP+  (cytoplasm)
   Genes: HICG_RS01200
   MetaNetX MNXR27663

9. 7-methyl-3-hydroxy-octanoyl-ACP hydro-lyase (3HAD7M8), EC 4.2.1.59
   7-methyl-3-hydroxy-octanoyl-ACP => 7-methyl-trans-oct-2-enoyl-ACP + H2O  (cytoplasm)
   MetaNetX MNXR27664

10. 7-methyl-trans-oct-2-enoyl-ACPNAD+ oxidoreductase (A-specific) (EAR7M8x), EC 1.3.1.9
   7-methyl-trans-oct-2-enoyl-ACP + H+ + NADH => 7-methyl-octanoyl-ACP + NAD+  (cytoplasm)
   Genes: HICG_RS02420
   MetaNetX MNXR27714

11. 7-methyl-octanoyl-ACPmalonyl-[acyl-carrier-protein] C-acyltransferase (decarboxylating) (3OAS7M8), EC 2.3.1.41
   7-methyl-octanoyl-ACP + H+ + Malonyl-[acyl-carrier protein] => 9-methyl-3-oxo-decanoyl-ACP + acyl carrier protein + CO2  (cytoplasm)
   Genes: HICG_RS02980 and unknown gene
   MetaNetX MNXR47563

12. 9-methyl-3-oxo-decanoyl-ACPNADP+ oxidoreductase (3OAR9M10), EC 1.1.1.100
   9-methyl-3-oxo-decanoyl-ACP + H+ + NADPH <=> 9-methyl-3-hydroxy-decanoyl-ACP + NADP+  (cytoplasm)
   Genes: HICG_RS01200
   MetaNetX MNXR27667

13. 9-methyl-3-hydroxy-decanoyl-ACP hydro-lyase (3HAD9M10), EC 4.2.1.59
   9-methyl-3-hydroxy-decanoyl-ACP => 9-methyl-trans-dec-2-enoyl-ACP + H2O  (cytoplasm)
   MetaNetX MNXR27668

14. 9-methyl-trans-dec-2-enoyl-ACPNAD+ oxidoreductase (A-specific) (EAR9M10x), EC 1.3.1.9
   9-methyl-trans-dec-2-enoyl-ACP + H+ + NADH => 9-methyl-decanoyl-ACP + NAD+  (cytoplasm)
   Genes: HICG_RS02420
   MetaNetX MNXR27715

15. 9-methyl-decanoyl-ACPmalonyl-[acyl-carrier-protein] C-acyltransferase (decarboxylating) (3OAS9M10), EC 2.3.1.41
   9-methyl-decanoyl-ACP + H+ + Malonyl-[acyl-carrier protein] => 11-methyl-3-oxo-dodecanoyl-ACP + acyl carrier protein + CO2  (cytoplasm)
   Genes: unknown gene and HICG_RS02980
   MetaNetX MNXR47564

16. 11-methyl-3-oxo-dodecanoyl-ACPNADP+ oxidoreductase (3OAR11M12), EC 1.1.1.100
   11-methyl-3-oxo-dodecanoyl-ACP + H+ + NADPH <=> 11-methyl-3-hydroxy-dodecanoyl-ACP + NADP+  (cytoplasm)
   Genes: HICG_RS01200
   MetaNetX MNXR27671

17. 11-methyl-3-hydroxy-dodecanoyl-ACP hydro-lyase (3HAD11M12), EC 4.2.1.59
   11-methyl-3-hydroxy-dodecanoyl-ACP => 11-methyl-trans-dodec-2-enoyl-ACP + H2O  (cytoplasm)
   MetaNetX MNXR27672

18. 11-methyl-trans-dodec-2-enoyl-ACPNAD+ oxidoreductase (A-specific) (EAR11M12x), EC 1.3.1.9
   11-methyl-trans-dodec-2-enoyl-ACP + H+ + NADH => 11-methyl-dodecanoyl-ACP + NAD+  (cytoplasm)
   Genes: HICG_RS02420
   MetaNetX MNXR27716

19. 11-methyl-dodecanoyl-ACPmalonyl-[acyl-carrier-protein] C-acyltransferase (decarboxylating) (3OAS11M12), EC 2.3.1.41
   11-methyl-dodecanoyl-ACP + H+ + Malonyl-[acyl-carrier protein] => 13-methyl-3-oxo-tetra-decanoyl-ACP + acyl carrier protein + CO2  (cytoplasm)
   Genes: unknown gene and HICG_RS02980
   MetaNetX MNXR47565

20. 13-methyl-3-oxo-tetra-decanoyl-ACPNADP+ oxidoreductase (3OAR13M14), EC 1.1.1.100
   13-methyl-3-oxo-tetra-decanoyl-ACP + H+ + NADPH <=> 13-methyl-3-hydroxy-tetra-decanoyl-ACP + NADP+  (cytoplasm)
   Genes: HICG_RS01200
   MetaNetX MNXR27675

21. 13-methyl-3-hydroxy-tetra-decanoyl-ACP hydro-lyase (3HAD13M14), EC 4.2.1.59
   13-methyl-3-hydroxy-tetra-decanoyl-ACP => 13-methyl-trans-tetra-dec-2-enoyl-ACP + H2O  (cytoplasm)
   MetaNetX MNXR27676

22. 13-methyl-trans-tetra-dec-2-enoyl-ACPNAD+ oxidoreductase (A-specific) (EAR13M14x), EC 1.3.1.9
   13-methyl-trans-tetra-dec-2-enoyl-ACP + H+ + NADH => 13-methyl-tetra-decanoyl-ACP + NAD+  (cytoplasm)
   Genes: HICG_RS02420
   MetaNetX MNXR27717

23. 13-methyl-tetra-decanoyl-ACPmalonyl-[acyl-carrier-protein] C-acyltransferase (decarboxylating) (3OAS13M14), EC 2.3.1.41
   13-methyl-tetra-decanoyl-ACP + H+ + Malonyl-[acyl-carrier protein] => 15-methyl-3-oxo-hexa-decanoyl-ACP + acyl carrier protein + CO2  (cytoplasm)
   Genes: HICG_RS02980 and unknown gene
   MetaNetX MNXR47566

24. 15-methyl-3-oxo-hexa-decanoyl-ACPNADP+ oxidoreductase (3OAR15M16), EC 1.1.1.100
   15-methyl-3-oxo-hexa-decanoyl-ACP + H+ + NADPH <=> 15-methyl-3-hydroxy-hexa-decanoyl-ACP + NADP+  (cytoplasm)
   Genes: HICG_RS01200
   MetaNetX MNXR27679

25. 15-methyl-3-hydroxy-hexa-decanoyl-ACP hydro-lyase (3HAD15M16), EC 4.2.1.59
   15-methyl-3-hydroxy-hexa-decanoyl-ACP => 15-methyl-trans-hexa-dec-2-enoyl-ACP + H2O  (cytoplasm)
   MetaNetX MNXR27680

26. 15-methyl-trans-hexa-dec-2-enoyl-ACPNAD+ oxidoreductase (A-specific) (EAR15M16x), EC 1.3.1.9
   15-methyl-trans-hexa-dec-2-enoyl-ACP + H+ + NADH => 15-methyl-hexa-decanoyl-ACP + NAD+  (cytoplasm)
   Genes: HICG_RS02420
   MetaNetX MNXR27718

27. 4-methyl-3-oxo-hexanoyl-ACPmalonyl-[acyl-carrier-protein] C-acyltransferase (decarboxylating) (3OAS4M3O6), EC 2.3.1.41
   2-methylbutanoyl-ACP,2-methylbutyryl-ACP + H+ + Malonyl-[acyl-carrier protein] => 4-methyl-3-oxo-hexanoyl-ACP + acyl carrier protein + CO2  (cytoplasm)
   Genes: HICG_RS02980 and unknown gene
   MetaNetX MNXR47554

28. 4-methyl-3-oxo-hexanoyl-ACPNADP+ oxidoreductase (3OAR4M6), EC 1.1.1.100
   4-methyl-3-oxo-hexanoyl-ACP + H+ + NADPH <=> 4-methyl-3-hydroxy-hexanoyl-ACP + NADP+  (cytoplasm)
   Genes: HICG_RS01200
   MetaNetX MNXR27634

29. 4-methyl-3-hydroxy-hexanoyl-ACP hydro-lyase (3HAD4M6), EC 4.2.1.59
   4-methyl-3-hydroxy-hexanoyl-ACP => 4-methyl-trans-hex-2-enoyl-ACP + H2O  (cytoplasm)
   MetaNetX MNXR27635

30. 4-methyl-trans-hex-2-enoyl-ACPNAD+ oxidoreductase (A-specific) (EAR4M6x), EC 1.3.1.9
   4-methyl-trans-hex-2-enoyl-ACP + H+ + NADH => 4-methyl-hexanoyl-ACP + NAD+  (cytoplasm)
   Genes: HICG_RS02420
   MetaNetX MNXR27707

31. 4-methyl-hexanoyl-ACPmalonyl-[acyl-carrier-protein] C-acyltransferase (decarboxylating) (3OAS4M6), EC 2.3.1.41
   4-methyl-hexanoyl-ACP + H+ + Malonyl-[acyl-carrier protein] => 6-methyl-3-oxo-octanoyl-ACP + acyl carrier protein + CO2  (cytoplasm)
   Genes: HICG_RS02980 and unknown gene
   MetaNetX MNXR47555

32. 6-methyl-3-oxo-octanoyl-ACPNADP+ oxidoreductase (3OAR6M8), EC 1.1.1.100
   6-methyl-3-oxo-octanoyl-ACP + H+ + NADPH <=> 6-methyl-3-hydroxy-octanoyl-ACP + NADP+  (cytoplasm)
   Genes: HICG_RS01200
   MetaNetX MNXR27638

33. 6-methyl-3-hydroxy-octanoyl-ACP hydro-lyase (3HAD6M8), EC 4.2.1.59
   6-methyl-3-hydroxy-octanoyl-ACP => 6-methyl-trans-oct-2-enoyl-ACP + H2O  (cytoplasm)
   MetaNetX MNXR27639

34. 6-methyl-trans-oct-2-enoyl-ACPNAD+ oxidoreductase (A-specific) (EAR6M8x), EC 1.3.1.9
   6-methyl-trans-oct-2-enoyl-ACP + H+ + NADH => 6-methyl-octanoyl-ACP + NAD+  (cytoplasm)
   Genes: HICG_RS02420
   MetaNetX MNXR27708

35. 6-methyl-octanoyl-ACPmalonyl-[acyl-carrier-protein] C-acyltransferase (decarboxylating) (3OAS6M8), EC 2.3.1.41
   6-methyl-octanoyl-ACP + H+ + Malonyl-[acyl-carrier protein] => 8-methyl-3-oxo-decanoyl-ACP + acyl carrier protein + CO2  (cytoplasm)
   Genes: unknown gene and HICG_RS02980
   MetaNetX MNXR47556

36. 8-methyl-3-oxo-decanoyl-ACPNADP+ oxidoreductase (3OAR8M10), EC 1.1.1.100
   8-methyl-3-oxo-decanoyl-ACP + H+ + NADPH <=> 8-methyl-3-hydroxy-decanoyl-ACP + NADP+  (cytoplasm)
   Genes: HICG_RS01200
   MetaNetX MNXR27642

37. 8-methyl-3-hydroxy-decanoyl-ACP hydro-lyase (3HAD8M10), EC 4.2.1.59
   8-methyl-3-hydroxy-decanoyl-ACP => 8-methyl-trans-dec-2-enoyl-ACP + H2O  (cytoplasm)
   MetaNetX MNXR27643

38. 8-methyl-trans-dec-2-enoyl-ACPNAD+ oxidoreductase (A-specific) (EAR8M10x), EC 1.3.1.9
   8-methyl-trans-dec-2-enoyl-ACP + H+ + NADH => 8-methyl-decanoyl-ACP + NAD+  (cytoplasm)
   Genes: HICG_RS02420
   MetaNetX MNXR27709

39. 8-methyl-decanoyl-ACPmalonyl-[acyl-carrier-protein] C-acyltransferase (decarboxylating) (3OAS8M10), EC 2.3.1.41
   8-methyl-decanoyl-ACP + H+ + Malonyl-[acyl-carrier protein] => 10-methyl-3-oxo-dodecanoyl-ACP + acyl carrier protein + CO2  (cytoplasm)
   Genes: unknown gene and HICG_RS02980
   MetaNetX MNXR47557

40. 10-methyl-3-oxo-dodecanoyl-ACPNADP+ oxidoreductase (3OAR10M12), EC 1.1.1.100
   10-methyl-3-oxo-dodecanoyl-ACP + H+ + NADPH <=> 10-methyl-3-hydroxy-dodecanoyl-ACP + NADP+  (cytoplasm)
   Genes: HICG_RS01200
   MetaNetX MNXR27646

41. 10-methyl-3-hydroxy-dodecanoyl-ACP hydro-lyase (3HAD10M12), EC 4.2.1.59
   10-methyl-3-hydroxy-dodecanoyl-ACP => 10-methyl-trans-dodec-2-enoyl-ACP + H2O  (cytoplasm)
   MetaNetX MNXR27647

42. 10-methyl-trans-dodec-2-enoyl-ACPNAD+ oxidoreductase (A-specific) (EAR10M12x), EC 1.3.1.9
   10-methyl-trans-dodec-2-enoyl-ACP + H+ + NADH => 10-methyl-dodecanoyl-ACP + NAD+  (cytoplasm)
   Genes: HICG_RS02420
   MetaNetX MNXR27710

43. 10-methyl-dodecanoyl-ACPmalonyl-[acyl-carrier-protein] C-acyltransferase (decarboxylating) (3OAS10M12), EC 2.3.1.41
   10-methyl-dodecanoyl-ACP + H+ + Malonyl-[acyl-carrier protein] => 12-methyl-3-oxo-tetra-decanoyl-ACP + acyl carrier protein + CO2  (cytoplasm)
   Genes: unknown gene and HICG_RS02980
   MetaNetX MNXR47558

44. 12-methyl-3-oxo-tetra-decanoyl-ACPNADP+ oxidoreductase (3OAR12M14), EC 1.1.1.100
   12-methyl-3-oxo-tetra-decanoyl-ACP + H+ + NADPH <=> 12-methyl-3-hydroxy-tetra-decanoyl-ACP + NADP+  (cytoplasm)
   Genes: HICG_RS01200
   MetaNetX MNXR27650

45. 12-methyl-3-hydroxy-tetra-decanoyl-ACP hydro-lyase (3HAD12M14), EC 4.2.1.59
   12-methyl-3-hydroxy-tetra-decanoyl-ACP => 12-methyl-trans-tetra-dec-2-enoyl-ACP + H2O  (cytoplasm)
   MetaNetX MNXR27651

46. 12-methyl-trans-tetra-dec-2-enoyl-ACPNAD+ oxidoreductase (A-specific) (EAR12M14x), EC 1.3.1.9
   12-methyl-trans-tetra-dec-2-enoyl-ACP + H+ + NADH => 12-methyl-tetra-decanoyl-ACP + NAD+  (cytoplasm)
   Genes: HICG_RS02420
   MetaNetX MNXR27711

47. 12-methyl-tetra-decanoyl-ACPmalonyl-[acyl-carrier-protein] C-acyltransferase (decarboxylating) (3OAS12M14), EC 2.3.1.41
   12-methyl-tetra-decanoyl-ACP + H+ + Malonyl-[acyl-carrier protein] => 14-methyl-3-oxo-hexa-decanoyl-ACP + acyl carrier protein + CO2  (cytoplasm)
   Genes: unknown gene and HICG_RS02980
   MetaNetX MNXR47559

48. 14-methyl-3-oxo-hexa-decanoyl-ACPNADP+ oxidoreductase (3OAR14M16), EC 1.1.1.100
   14-methyl-3-oxo-hexa-decanoyl-ACP + H+ + NADPH <=> 14-methyl-3-hydroxy-hexa-decanoyl-ACP + NADP+  (cytoplasm)
   Genes: HICG_RS01200
   MetaNetX MNXR27654

49. 14-methyl-3-hydroxy-hexa-decanoyl-ACP hydro-lyase (3HAD14M16), EC 4.2.1.59
   14-methyl-3-hydroxy-hexa-decanoyl-ACP => 14-methyl-trans-hexa-dec-2-enoyl-ACP + H2O  (cytoplasm)
   MetaNetX MNXR27655

50. 14-methyl-trans-hexa-dec-2-enoyl-ACPNAD+ oxidoreductase (A-specific) (EAR14M16x), EC 1.3.1.9
   14-methyl-trans-hexa-dec-2-enoyl-ACP + H+ + NADH => 14-methyl-hexa-decanoyl-ACP + NAD+  (cytoplasm)
   Genes: HICG_RS02420
   MetaNetX MNXR27712

51. 10-methyl-trans-undec-2-enoyl-ACPNAD+ oxidoreductase (A-specific) (EAR10M11x), EC 1.3.1.9
   10-methyl-trans-undec-2-enoyl-ACP + H+ + NADH => 10-methyl-undecanoyl-ACP + NAD+  (cytoplasm)
   Genes: HICG_RS02420
   MetaNetX MNXR27722

52. 10-methyl-undecanoyl-ACPmalonyl-[acyl-carrier-protein] C-acyltransferase (decarboxylating) (3OAS10M11), EC 2.3.1.41
   10-methyl-undecanoyl-ACP + H+ + Malonyl-[acyl-carrier protein] => 12-methyl-3-oxo-tridecanoyl-ACP + acyl carrier protein + CO2  (cytoplasm)
   Genes: unknown gene and HICG_RS02980
   MetaNetX MNXR47572

53. 12-methyl-3-oxo-tridecanoyl-ACPNADP+ oxidoreductase (3OAR12M13), EC 1.1.1.100
   12-methyl-3-oxo-tridecanoyl-ACP + H+ + NADPH <=> 12-methyl-3-hydroxy-tridecanoyl-ACP + NADP+  (cytoplasm)
   Genes: HICG_RS01200
   MetaNetX MNXR27700

54. 12-methyl-trans-tridec-2-enoyl-ACPNAD+ oxidoreductase (A-specific) (EAR12M13x), EC 1.3.1.9
   12-methyl-trans-tridec-2-enoyl-ACP + H+ + NADH => 12-methyl-tridecanoyl-ACP + NAD+  (cytoplasm)
   Genes: HICG_RS02420
   MetaNetX MNXR27723

55. 12-methyl-tridecanoyl-ACPmalonyl-[acyl-carrier-protein] C-acyltransferase (decarboxylating) (3OAS12M13), EC 2.3.1.41
   12-methyl-tridecanoyl-ACP + H+ + Malonyl-[acyl-carrier protein] => 14-methyl-3-oxo-pentadecanoyl-ACP + acyl carrier protein + CO2  (cytoplasm)
   Genes: HICG_RS02980 and unknown gene
   MetaNetX MNXR47573

56. 14-methyl-3-oxo-pentadecanoyl-ACPNADP+ oxidoreductase (3OAR14M15), EC 1.1.1.100
   14-methyl-3-oxo-pentadecanoyl-ACP + H+ + NADPH <=> 14-methyl-3-hydroxy-pentadecanoyl-ACP + NADP+  (cytoplasm)
   Genes: HICG_RS01200
   MetaNetX MNXR27704

57. 14-methyl-trans-pentadec-2-enoyl-ACPNAD+ oxidoreductase (A-specific) (EAR14M15x), EC 1.3.1.9
   14-methyl-trans-pentadec-2-enoyl-ACP + H+ + NADH => 14-methyl-pentadecanoyl-ACP + NAD+  (cytoplasm)
   Genes: HICG_RS02420
   MetaNetX MNXR27724

58. 4-methyl-trans-pent-2-enoyl-ACPNAD+ oxidoreductase (A-specific) (EAR4M5x), EC 1.3.1.9
   4-methyl-trans-pent-2-enoyl-ACP + H+ + NADH => 4-methyl-pentanoyl-ACP + NAD+  (cytoplasm)
   Genes: HICG_RS02420
   MetaNetX MNXR27719

59. 4-methyl-pentanoyl-ACPmalonyl-[acyl-carrier-protein] C-acyltransferase (decarboxylating) (3OAS4M5), EC 2.3.1.41
   4-methyl-pentanoyl-ACP + H+ + Malonyl-[acyl-carrier protein] => 6-methyl-3-oxo-heptanoyl-ACP + acyl carrier protein + CO2  (cytoplasm)
   Genes: HICG_RS02980 and unknown gene
   MetaNetX MNXR47569

60. 6-methyl-3-oxo-heptanoyl-ACPNADP+ oxidoreductase (3OAR6M7), EC 1.1.1.100
   6-methyl-3-oxo-heptanoyl-ACP + H+ + NADPH <=> 6-methyl-3-hydroxy-heptanoyl-ACP + NADP+  (cytoplasm)
   Genes: HICG_RS01200
   MetaNetX MNXR27688

61. 6-methyl-trans-hept-2-enoyl-ACPNAD+ oxidoreductase (A-specific) (EAR6M7x), EC 1.3.1.9
   6-methyl-trans-hept-2-enoyl-ACP + H+ + NADH => 6-methyl-heptanoyl-ACP + NAD+  (cytoplasm)
   Genes: HICG_RS02420
   MetaNetX MNXR27720

62. 6-methyl-heptanoyl-ACPmalonyl-[acyl-carrier-protein] C-acyltransferase (decarboxylating) (3OAS6M7), EC 2.3.1.41
   6-methyl-heptanoyl-ACP + H+ + Malonyl-[acyl-carrier protein] => 8-methyl-3-oxo-nonanoyl-ACP + acyl carrier protein + CO2  (cytoplasm)
   Genes: unknown gene and HICG_RS02980
   MetaNetX MNXR47570

63. 8-methyl-3-oxo-nonanoyl-ACPNADP+ oxidoreductase (3OAR8M9), EC 1.1.1.100
   8-methyl-3-oxo-nonanoyl-ACP + H+ + NADPH <=> 8-methyl-3-hydroxy-nonanoyl-ACP + NADP+  (cytoplasm)
   Genes: HICG_RS01200
   MetaNetX MNXR27692

64. 8-methyl-trans-non-2-enoyl-ACPNAD+ oxidoreductase (A-specific) (EAR8M9x), EC 1.3.1.9
   8-methyl-trans-non-2-enoyl-ACP + H+ + NADH => 8-methyl-nonanoyl-ACP + NAD+  (cytoplasm)
   Genes: HICG_RS02420
   MetaNetX MNXR27721

65. 8-methyl-nonanoyl-ACPmalonyl-[acyl-carrier-protein] C-acyltransferase (decarboxylating) (3OAS8M9), EC 2.3.1.41
   8-methyl-nonanoyl-ACP + H+ + Malonyl-[acyl-carrier protein] => 10-methyl-3-oxo-undecanoyl-ACP + acyl carrier protein + CO2  (cytoplasm)
   Genes: unknown gene and HICG_RS02980
   MetaNetX MNXR47571

66. 10-methyl-3-oxo-undecanoyl-ACPNADP+ oxidoreductase (3OAR10M11), EC 1.1.1.100
   10-methyl-3-oxo-undecanoyl-ACP + H+ + NADPH <=> 10-methyl-3-hydroxy-undecanoyl-ACP + NADP+  (cytoplasm)
   Genes: HICG_RS01200
   MetaNetX MNXR27696

67. Fatty-Acid- Coenzyme A Ligase (Tetradecanoate) (FACOAL140i), EC 6.2.1.3
   ATP + CoA + tetradecanoate (n-C14:0) => AMP + Diphosphate + Tetradecanoyl-CoA (n-C14:0CoA)  (cytoplasm)
   Genes: HICG_RS04280 or HICG_RS05025

68. C160 Fatty Acid Activation (FACOAL160i), EC 6.2.1.3
   ATP + CoA + Hexadecanoate (n-C16:0) => AMP + Palmitoyl-CoA (n-C16:0CoA) + Diphosphate  (cytoplasm)
   Genes: HICG_RS04280 or HICG_RS05025

69. Fatty-Acid- Coenzyme A Ligase (Hexadecenoate) (FACOAL161)
   ATP + CoA + Hexadecenoate (n-C16:1) <=> AMP + Hexadecenoyl-CoA (n-C16:1CoA) + Diphosphate  (cytoplasm)
   Genes: HICG_RS04280 or HICG_RS05025
   MetaNetX MNXR99156

70. C180 Fatty Acid Activation (FACOAL180i), EC 6.2.1.3
   ATP + CoA + octadecanoate (n-C18:0) => AMP + Diphosphate + Stearoyl-CoA (n-C18:0CoA)  (cytoplasm)
   Genes: HICG_RS05025 or HICG_RS04280

71. C181 Fatty Acid Activation (FACOAL181i), EC 6.2.1.3
   ATP + CoA + octadecenoate (n-C18:1) => AMP + Octadecenoyl-CoA (n-C18:1CoA) + Diphosphate  (cytoplasm)
   Genes: HICG_RS05025 or HICG_RS04280

72. fatty-acid--CoA ligase (ANTEISO15) (FACOALAI15), EC 6.2.1.3
   ATP + CoA + Fatty acid (Anteiso-C15:0) <=> fa4coa,Anteiso-C15:0 CoA Anteisopentadecanoyl-CoA + AMP + Diphosphate  (cytoplasm)
   Genes: HICG_RS04280 or HICG_RS05025
   MetaNetX MNXR27602

73. fatty-acid--CoA ligase (ANTEISO17) (FACOALAI17), EC 6.2.1.3
   ATP + CoA + Fatty acid (Anteiso-C17:0) <=> fa12coa,Anteiso-C17:0 CoA Anteisoheptadecanoyl-CoA + AMP + Diphosphate  (cytoplasm)
   Genes: HICG_RS04280 or HICG_RS05025
   MetaNetX MNXR27605

74. fatty-acid--CoA ligase (ISO14) (FACOALI14), EC 6.2.1.3
   ATP + CoA + Fatty acid (Iso-C14:0) <=> AMP + fa1coa,Iso-C14:0 CoA Isotetradecanoyl-CoA + Diphosphate  (cytoplasm)
   Genes: HICG_RS05025 or HICG_RS04280
   MetaNetX MNXR27601

75. fatty-acid--CoA ligase (ISO15) (FACOALI15), EC 6.2.1.3
   ATP + CoA + Fatty acid (Iso-C15:0) <=> AMP + fa3coa,Iso-C15:0 CoA Isopentadecanoyl-CoA + Diphosphate  (cytoplasm)
   Genes: HICG_RS04280 or HICG_RS05025
   MetaNetX MNXR27603

76. fatty-acid--CoA ligase (ISO16) (FACOALI16), EC 6.2.1.3
   ATP + CoA + Fatty acid (iso-C16:0) <=> AMP + fa6coa,Iso-C16:0 CoA Isohexadecanoyl-CoA + Diphosphate  (cytoplasm)
   Genes: HICG_RS05025 or HICG_RS04280
   MetaNetX MNXR27604

77. fatty-acid--CoA ligase (ISO17) (FACOALI17), EC 6.2.1.3
   ATP + CoA + Fatty acid (Iso-C17:0) <=> AMP + fa11coa, Iso-C17:0 CoA Isoheptadecanoyl-CoA + Diphosphate  (cytoplasm)
   Genes: HICG_RS04280 or HICG_RS05025
   MetaNetX MNXR27606

78. beta-ketoacyl-ACP synthase (KAS14), EC 2.3.1.41
   Acetyl-ACP + H+ + Malonyl-[acyl-carrier protein] => acyl carrier protein + Acetoacetyl-ACP + CO2  (cytoplasm)
   Genes: (HICG_RS02980 and unknown gene) or HICG_RS06160
   MetaNetX MNXR83172

79. 3-oxoacyl-[acyl-carrier-protein] reductase (n-C4:0) (3OAR40), EC 1.1.1.100
   Acetoacetyl-ACP + H+ + NADPH <=> (3R)-3-Hydroxyacyl-[acyl-carrier protein] + NADP+  (cytoplasm)
   Genes: HICG_RS01200
   MetaNetX MNXR74285

80. 3-hydroxyacyl-[acyl-carrier-protein] dehydratase (n-C4:0) (3HAD40), EC 4.2.1.59
   (3R)-3-Hydroxyacyl-[acyl-carrier protein] => But-2-enoyl-[acyl-carrier protein] + H2O  (cytoplasm)
   MetaNetX MNXR71008

81. enoyl-[acyl-carrier-protein] reductase (NADH) (n-C4:0) (EAR40x), EC 1.3.1.9
   But-2-enoyl-[acyl-carrier protein] + H+ + NADH => Butyryl-ACP (n-C4:0ACP) + NAD+  (cytoplasm)
   Genes: HICG_RS02420

82. 3-oxoacyl-[acyl-carrier-protein] synthase (n-C6:0) (3OAS60), EC 2.3.1.41
   Butyryl-ACP (n-C4:0ACP) + H+ + Malonyl-[acyl-carrier protein] => 3-Oxohexanoyl-[acyl-carrier protein] + acyl carrier protein + CO2  (cytoplasm)
   Genes: (unknown gene and HICG_RS02980) or HICG_RS06160
   MetaNetX MNXR81385

83. 3-oxoacyl-[acyl-carrier-protein] reductase (n-C6:0) (3OAR60), EC 1.1.1.100
   3-Oxohexanoyl-[acyl-carrier protein] + H+ + NADPH <=> (R)-3-Hydroxyhexanoyl-[acyl-carrier protein] + NADP+  (cytoplasm)
   Genes: HICG_RS01200
   MetaNetX MNXR68190

84. 3-hydroxyacyl-[acyl-carrier-protein] dehydratase (n-C6:0) (3HAD60), EC 4.2.1.59
   (R)-3-Hydroxyhexanoyl-[acyl-carrier protein] => H2O + trans-Hex-2-enoyl-[acyl-carrier protein]  (cytoplasm)
   MetaNetX MNXR68177

85. enoyl-[acyl-carrier-protein] reductase (NADH) (n-C6:0) (EAR60x), EC 1.3.1.9
   H+ + NADH + trans-Hex-2-enoyl-[acyl-carrier protein] => Hexanoyl-ACP (n-C6:0ACP) + NAD+  (cytoplasm)
   Genes: HICG_RS02420
   MetaNetX MNXR68780

86. 3-oxoacyl-[acyl-carrier-protein] synthase (n-C8:0) (3OAS80), EC 2.3.1.41
   H+ + Hexanoyl-ACP (n-C6:0ACP) + Malonyl-[acyl-carrier protein] => 3-Oxooctanoyl-[acyl-carrier protein] + acyl carrier protein + CO2  (cytoplasm)
   Genes: (HICG_RS02980 and unknown gene) or HICG_RS06160
   MetaNetX MNXR81386

87. 3-oxoacyl-[acyl-carrier-protein] reductase (n-C8:0) (3OAR80), EC 1.1.1.100
   3-Oxooctanoyl-[acyl-carrier protein] + H+ + NADPH <=> (R)-3-Hydroxyoctanoyl-[acyl-carrier protein] + NADP+  (cytoplasm)
   Genes: HICG_RS01200
   MetaNetX MNXR68191

88. 3-hydroxyacyl-[acyl-carrier-protein] dehydratase (n-C8:0) (3HAD80), EC 4.2.1.59
   (R)-3-Hydroxyoctanoyl-[acyl-carrier protein] => H2O + trans-Oct-2-enoyl-[acyl-carrier protein]  (cytoplasm)
   MetaNetX MNXR68178

89. enoyl-[acyl-carrier-protein] reductase (NADH) (n-C8:0) (EAR80x), EC 1.3.1.9
   H+ + NADH + trans-Oct-2-enoyl-[acyl-carrier protein] => NAD+ + Octanoyl-ACP (n-C8:0ACP)  (cytoplasm)
   Genes: HICG_RS02420
   MetaNetX MNXR68782

90. 3-oxoacyl-[acyl-carrier-protein] synthase (n-C10:0) (3OAS100), EC 2.3.1.41
   H+ + Malonyl-[acyl-carrier protein] + Octanoyl-ACP (n-C8:0ACP) => 3-Oxodecanoyl-[acyl-carrier protein] + acyl carrier protein + CO2  (cytoplasm)
   Genes: (unknown gene and HICG_RS02980) or HICG_RS06160
   MetaNetX MNXR81380

91. 3-oxoacyl-[acyl-carrier-protein] reductase (n-C10:0) (3OAR100), EC 1.1.1.100
   3-Oxodecanoyl-[acyl-carrier protein] + H+ + NADPH <=> (R)-3-Hydroxydecanoyl-[acyl-carrier protein] + NADP+  (cytoplasm)
   Genes: HICG_RS01200
   MetaNetX MNXR68183

92. 3-hydroxyacyl-[acyl-carrier-protein] dehydratase (n-C10:0) (3HAD100), EC 4.2.1.59
   (R)-3-Hydroxydecanoyl-[acyl-carrier protein] => H2O + trans-Dec-2-enoyl-[acyl-carrier protein]  (cytoplasm)
   MetaNetX MNXR68167

93. enoyl-[acyl-carrier-protein] reductase (NADH) (n-C10:0) (EAR100x), EC 1.3.1.9
   H+ + NADH + trans-Dec-2-enoyl-[acyl-carrier protein] => Decanoyl-ACP (n-C10:0ACP) + NAD+  (cytoplasm)
   Genes: HICG_RS02420
   MetaNetX MNXR68768

94. 3-oxoacyl-[acyl-carrier-protein] synthase (n-C12:0) (3OAS120), EC 2.3.1.41
   Decanoyl-ACP (n-C10:0ACP) + H+ + Malonyl-[acyl-carrier protein] => 3-Oxododecanoyl-[acyl-carrier protein] + acyl carrier protein + CO2  (cytoplasm)
   Genes: (unknown gene and HICG_RS02980) or HICG_RS06160
   MetaNetX MNXR81381

95. 3-oxoacyl-[acyl-carrier-protein] reductase (n-C12:0) (3OAR120), EC 1.1.1.100
   3-Oxododecanoyl-[acyl-carrier protein] + H+ + NADPH <=> (R)-3-Hydroxydodecanoyl-[acyl-carrier protein] + NADP+  (cytoplasm)
   Genes: HICG_RS01200
   MetaNetX MNXR68184

96. 3-hydroxyacyl-[acyl-carrier-protein] dehydratase (n-C12:0) (3HAD120), EC 4.2.1.59
   (R)-3-Hydroxydodecanoyl-[acyl-carrier protein] => H2O + trans-Dodec-2-enoyl-[acyl-carrier protein]  (cytoplasm)
   MetaNetX MNXR68168

97. enoyl-[acyl-carrier-protein] reductase (NADH) (n-C12:0) (EAR120x), EC 1.3.1.9
   H+ + NADH + trans-Dodec-2-enoyl-[acyl-carrier protein] => Dodecanoyl-ACP (n-C12:0ACP) + NAD+  (cytoplasm)
   Genes: HICG_RS02420
   MetaNetX MNXR68770

98. 3-oxoacyl-[acyl-carrier-protein] synthase (n-C14:0) (3OAS140), EC 2.3.1.41
   Dodecanoyl-ACP (n-C12:0ACP) + H+ + Malonyl-[acyl-carrier protein] => 3-Oxotetradecanoyl-[acyl-carrier protein] + acyl carrier protein + CO2  (cytoplasm)
   Genes: (unknown gene and HICG_RS02980) or HICG_RS06160
   MetaNetX MNXR81382

99. 3-oxoacyl-[acyl-carrier-protein] reductase (n-C14:0) (3OAR140), EC 1.1.1.100
   3-Oxotetradecanoyl-[acyl-carrier protein] + H+ + NADPH <=> (R)-3-Hydroxytetradecanoyl-[acyl-carrier protein] + NADP+  (cytoplasm)
   Genes: HICG_RS01200
   MetaNetX MNXR68185

100. 3-hydroxyacyl-[acyl-carrier-protein] dehydratase (n-C14:0) (3HAD140), EC 4.2.1.59
   (R)-3-Hydroxytetradecanoyl-[acyl-carrier protein] => H2O + trans-Tetradec-2-enoyl-[acyl-carrier protein]  (cytoplasm)
   MetaNetX MNXR68170

101. enoyl-[acyl-carrier-protein] reductase (NADH) (n-C14:0) (EAR140x), EC 1.3.1.9
   H+ + NADH + trans-Tetradec-2-enoyl-[acyl-carrier protein] => Myristoyl-ACP (n-C14:0ACP) + NAD+  (cytoplasm)
   Genes: HICG_RS02420
   MetaNetX MNXR68773

102. 3-oxoacyl-[acyl-carrier-protein] synthase (n-C16:0) (3OAS160), EC 2.3.1.41
   H+ + Malonyl-[acyl-carrier protein] + Myristoyl-ACP (n-C14:0ACP) => 3-Oxohexadecanoyl-[acyl-carrier protein] + acyl carrier protein + CO2  (cytoplasm)
   Genes: (unknown gene and HICG_RS02980) or HICG_RS06160
   MetaNetX MNXR81383

103. 3-oxoacyl-[acyl-carrier-protein] reductase (n-C16:0) (3OAR160), EC 1.1.1.100
   3-Oxohexadecanoyl-[acyl-carrier protein] + H+ + NADPH <=> R-3-hydroxypalmitoyl-[acyl-carrier protein] + NADP+  (cytoplasm)
   Genes: HICG_RS01200
   MetaNetX MNXR68186

104. 3-hydroxyacyl-[acyl-carrier-protein] dehydratase (n-C16:0) (3HAD160), EC 4.2.1.59
   R-3-hydroxypalmitoyl-[acyl-carrier protein] => H2O + trans-Hexadec-2-enoyl-[acyl-carrier protein]  (cytoplasm)
   MetaNetX MNXR68172

105. enoyl-[acyl-carrier-protein] reductase (NADH) (n-C16:0) (EAR160x), EC 1.3.1.9
   H+ + NADH + trans-Hexadec-2-enoyl-[acyl-carrier protein] => NAD+ + Palmitoyl-ACP (n-C16:0ACP)  (cytoplasm)
   Genes: HICG_RS02420
   MetaNetX MNXR74372

106. 3-oxoacyl-[acyl-carrier-protein] synthase (n-C18:0) (3OAS180), EC 2.3.1.41
   H+ + Malonyl-[acyl-carrier protein] + Palmitoyl-ACP (n-C16:0ACP) => 3-Oxooctadecanoyl-[acyl-carrier protein] + acyl carrier protein + CO2  (cytoplasm)
   Genes: HICG_RS02980 and unknown gene
   MetaNetX MNXR79893

107. 3-oxoacyl-[acyl-carrier-protein] reductase (n-C18:0) (3OAR180), EC 1.1.1.100
   3-Oxooctadecanoyl-[acyl-carrier protein] + H+ + NADPH <=> (R)-3-Hydroxyoctadecanoyl-[acyl-carrier protein] + NADP+  (cytoplasm)
   Genes: HICG_RS01200
   MetaNetX MNXR27735

108. 3-hydroxyacyl-[acyl-carrier-protein] dehydratase (n-C18:0) (3HAD180), EC 4.2.1.59
   (R)-3-Hydroxyoctadecanoyl-[acyl-carrier protein] => H2O + trans-octadec-2-enoyl-[acyl-carrier protein]  (cytoplasm)
   MetaNetX MNXR27736

109. enoyl-[acyl-carrier-protein] reductase (NADH) (n-C18:0) (EAR180x), EC 1.3.1.9
   H+ + NADH + trans-octadec-2-enoyl-[acyl-carrier protein] => NAD+ + Octadecanoyl-ACP (n-C18:0ACP)  (cytoplasm)
   Genes: HICG_RS02420
   MetaNetX MNXR27738